Lysine metabolism in Staphylococcus aureus M1291
Subsystem of AGORA2 Staphylococcus aureus M1291, a genome-scale metabolic model of Staphylococcus aureus M1291, version 2.01. It holds 8 reactions and 8 genes.

- L-Aspartate 4-semialdehyde + Pyruvate <-> 4-hydroxy-tetrahydrodipicolinate + H2O + H+ in the cytosol. 4-hydroxy-tetrahydrodipicolinate synthase, encoded by 1158484.3.1294.peg.
- 4-hydroxy-tetrahydrodipicolinate + H+ + NADH <-> H2O + NAD+ + 2,3,4,5-Tetrahydrodipicolinate in the cytosol. 4-hydroxy-tetrahydrodipicolinate reductase, encoded by 1158484.3.1295.peg.
- L-glutamate + H2O + H+ + 2,3,4,5-Tetrahydrodipicolinate -> LL-2,6-Diaminoheptanedioate + 2-Oxoglutarate in the cytosol. L,L-diaminopimelate aminotransferase (irreversible), encoded by 1158484.3.1296.peg.
- LL-2,6-Diaminoheptanedioate <-> meso-2,6-Diaminoheptanedioate in the cytosol. diaminopimelate epimerase (EC 5.1.1.7), encoded by U7M_RS10495.
- meso-2,6-Diaminoheptanedioate + H+ -> CO2 + L-lysine in the cytosol. diaminopimelate decarboxylase (EC 4.1.1.20), encoded by 1158484.3.1588_21.peg.
- H+ + L-lysine -> 1,5-Diaminopentane + CO2 in the cytosol. lysine decarboxylase (EC 4.1.1.18), encoded by U7M_RS06010.
- 2-Oxoglutarate + N6-Acetyl-LL-2,6-diaminoheptanedioate <-> N Acetyl L 2 amino 6 oxopimelate + L-glutamate in the cytosol. Acetyl-L,L-diaminopimelate aminotransferase (EC 2.6.1.-), encoded by 1158484.3.1297.peg.
- H2O + N6-Acetyl-LL-2,6-diaminoheptanedioate -> LL-2,6-Diaminoheptanedioate + Acetate in the cytosol. N-acetyl-L,L-diaminopimelate deacetylase irreversible, encoded by 1158484.3.1298_18.peg.